Pathway: Nitrogen cycle - Collimonas pratensis
KEGG pathway cpra01310
Organism: Collimonas pratensis (Prokaryotes > Bacteria > Betaproteobacteria > Collimonas)
The steps and any description are KEGG's general ones. This genome's genes are matched to them by orthology.
Class: Pathway map

[Assimilatory nitrate reduction, nitrate => ammonia (module M00531, partly present)]
1) Nitrate => Nitrite. Nitrite + Acceptor + H2O <=> Nitrate + Reduced acceptor (R00798, EC 1.7.99.-). Catalysed by assimilatory nitrate reductase catalytic subunit: CPter91_0162.
2) Nitrite => Ammonia. Ammonia + 3 NAD+ + 2 H2O <=> Nitrite + 3 NADH + 3 H+ (R00787, EC 1.7.1.15, 1.7.1.4). Catalysed by nitrite reductase (NADH) large subunit: nirB (CPter91_0159); nitrite reductase (NADH) small subunit: nirD (CPter91_0160); nitrite reductase [NAD(P)H] large subunit: CPter91_0161. Alternatively: Ammonia + 3 NADP+ + 2 H2O <=> Nitrite + 3 NADPH + 3 H+ (R00789, EC 1.7.1.4). Catalysed by nitrite reductase [NAD(P)H] large subunit: CPter91_0161.
